A KEGG organism pathway
Organism: Stenotrophomonas sp. SBJS02 (Prokaryotes > Bacteria > other Gammaproteobacteria > Stenotrophomonas)
Derived from the reference map by orthology, which does not show that the pathway is active here.

## Reactions
  3-Hydroxy-3-(4-methylpent-3-en-1-yl)glutaryl-CoA => 7-Methyl-3-oxo-6-octenoyl-CoA. 3-Hydroxy-3-(4-methylpent-3-en-1-yl)glutaryl-CoA <=> 7-Methyl-3-oxo-6-octenoyl-CoA + Acetate (R08090, EC 4.1.3.4). Catalysed by hydroxymethylglutaryl-CoA lyase: FQS62_010165.
  7-Methyl-3-oxo-6-octenoyl-CoA => 5-Methylhex-4-enoyl-CoA. 7-Methyl-3-oxo-6-octenoyl-CoA + CoA <=> 5-Methylhex-4-enoyl-CoA + Acetyl-CoA (R08091, EC 2.3.1.16). Catalysed by acetyl-CoA acyltransferase: FQS62_009350.
  (2E)-5-Methylhexa-2,4-dienoyl-CoA => 3-Hydroxy-5-methylhex-4-enoyl-CoA. (2E)-5-Methylhexa-2,4-dienoyl-CoA + H2O <=> 3-Hydroxy-5-methylhex-4-enoyl-CoA (R08093, EC 4.2.1.17). Catalysed by 3-hydroxyacyl-CoA dehydrogenase / enoyl-CoA hydratase / 3-hydroxybutyryl-CoA epimerase: FQS62_016560.
  3-Hydroxy-5-methylhex-4-enoyl-CoA => 5-Methyl-3-oxo-4-hexenoyl-CoA. 3-Hydroxy-5-methylhex-4-enoyl-CoA + NAD+ <=> 5-Methyl-3-oxo-4-hexenoyl-CoA + NADH + H+ (R08094, EC 1.1.1.35). Catalysed by 3-hydroxyacyl-CoA dehydrogenase / enoyl-CoA hydratase / 3-hydroxybutyryl-CoA epimerase: FQS62_016560.
  5-Methyl-3-oxo-4-hexenoyl-CoA => 3-Methylcrotonyl-CoA. 5-Methyl-3-oxo-4-hexenoyl-CoA + CoA <=> 3-Methylcrotonyl-CoA + Acetyl-CoA (R08095, EC 2.3.1.16). Catalysed by acetyl-CoA acyltransferase: FQS62_009350.
  cis-2-Methyl-5-isopropylhexa-2,5-dienoyl-CoA => 3-Hydroxy-2,6-dimethyl-5-methylene-heptanoyl-CoA. cis-2-Methyl-5-isopropylhexa-2,5-dienoyl-CoA + H2O <=> 3-Hydroxy-2,6-dimethyl-5-methylene-heptanoyl-CoA (R06411, EC 4.2.1.17). Catalysed by 3-hydroxyacyl-CoA dehydrogenase / enoyl-CoA hydratase / 3-hydroxybutyryl-CoA epimerase: FQS62_016560.
  trans-2-Methyl-5-isopropylhexa-2,5-dienoyl-CoA => 3-Hydroxy-2,6-dimethyl-5-methylene-heptanoyl-CoA. trans-2-Methyl-5-isopropylhexa-2,5-dienoyl-CoA + H2O <=> 3-Hydroxy-2,6-dimethyl-5-methylene-heptanoyl-CoA (R06412, EC 4.2.1.17). Catalysed by 3-hydroxyacyl-CoA dehydrogenase / enoyl-CoA hydratase / 3-hydroxybutyryl-CoA epimerase: FQS62_016560.
  Links (R)-(+)-Citronellal and Citronellate. (R)-(+)-Citronellal + NAD+ + H2O <=> Citronellate + NADH + H+ (R08087, EC 1.2.1.-). Catalysed by citronellol/citronellal dehydrogenase: FQS62_018230.
  Links (S)-(-)-Citronellal and Citronellate. (S)-(-)-Citronellal + NAD+ + H2O <=> Citronellate + NADH + H+ (R08096, EC 1.2.1.-). Catalysed by citronellol/citronellal dehydrogenase: FQS62_018230.
  Links beta-Citronellol and (R)-(+)-Citronellal. beta-Citronellol + NAD+ <=> (R)-(+)-Citronellal + NADH + H+ (R10125, EC 1.1.1.-). Catalysed by citronellol/citronellal dehydrogenase: FQS62_018230.
  Links (-)-Citronellol and (S)-(-)-Citronellal. (-)-Citronellol + NAD+ <=> (S)-(-)-Citronellal + NADH + H+ (R10126, EC 1.1.1.-). Catalysed by citronellol/citronellal dehydrogenase: FQS62_018230.

This pathway is Pinene, camphor and geraniol degradation - Stenotrophomonas sp. SBJS02.
KEGG pathway stej00907
Class: Metabolism > Metabolism of terpenoids and polyketides
